agita_genomic (mishakula-group/Dechloromonas_agitata_GSM): benzoyl-CoA biosynthesis
Organism: an organism or community that the file does not name
59 reactions and 3 genes.

1. 3-Hydroxypropionyl-CoA hydro-lyase (HPHL), EC 4.2.1.17
   3-Hydroxypropanoyl-CoA-c0 ⇌ H2O-c0 + Acrylyl-CoA-c0  (cytosol)
   Genes: NZ_KI912532_1_2270378_2272243

2. 3-Hydroxyisopentyl-CoA hydro-lyase (ECH_3hivcoa), EC 4.2.1.17
   3-Hydroxyisovaleryl-CoA-c0 ⇌ H2O-c0 + H+-c0 + Dimethylacryloyl-CoA-c0  (cytosol)
   Genes: NZ_KI912532_1_2270378_2272243

3. 3-methylcrotonyl-CoA:acetyl-CoA C-acyltransferase (rxn07884_c0), EC 2.3.1.16
   CoA-c0 + 5-Methyl-3-oxo-4-hexenoyl-CoA ⇌ H+-c0 + Acetyl-CoA-c0 + Dimethylacryloyl-CoA-c0  (cytosol)
   Genes: NZ_KI912532_1_2268105_2269373

4. acetyl-CoA:propanoyl-CoA 2-C-acetyltransferase (ACACT10m), EC 2.3.1.16
   Acetyl-CoA-c0 + Propionyl-CoA-c0 ⇌ CoA-c0 + 2-Methylacetoacetyl-CoA-c0  (cytosol)
   Genes: NZ_KI912532_1_2268105_2269373

5. Succinyl-CoA:acetyl-CoA C-acyltransferase (3OXCOAT), EC 2.3.1.16
   CoA-c0 + 3-Oxoadipyl-CoA-c0 → Acetyl-CoA-c0 + Succinyl-CoA-c0  (cytosol)
   Genes: NZ_KI912532_1_2268105_2269373

6. butanoyl-CoA:acetyl-CoA C-butanoyltransferase (ACACT2), EC 2.3.1.16
   Acetyl-CoA-c0 + Butyryl-CoA-c0 ⇌ CoA-c0 + 3-Oxohexanoyl-CoA-c0  (cytosol)
   Genes: NZ_KI912532_1_2268105_2269373

7. (S)-hydroxyhexanoyl-CoA:NAD+ oxidoreductase (HACD2), EC 1.1.1.35
   NAD-c0 + (S)-Hydroxyhexanoyl-CoA-c0 ⇌ H+-c0 + NADH-c0 + 3-Oxohexanoyl-CoA-c0  (cytosol)
   Genes: NZ_KI912532_1_2270363_2272231

8. (S)-3-Hydroxyhexadecanoyl-CoA:NAD+ oxidoreductase (HACD7), EC 1.1.1.35
   NAD-c0 + (S)-3-Hydroxyhexadecanoyl-CoA-c0 ⇌ H+-c0 + NADH-c0 + 3-Oxopalmitoyl-CoA-c0  (cytosol)
   Genes: NZ_KI912532_1_2270363_2272231

9. myristoyl-CoA:acetylCoA C-myristoyltransferase (ACACT7m), EC 2.3.1.16
   Acetyl-CoA-c0 + Myristoyl-CoA-c0 ⇌ CoA-c0 + 3-Oxopalmitoyl-CoA-c0  (cytosol)
   Genes: NZ_KI912532_1_2268105_2269373

10. Octanoyl-CoA:acetyl-CoA C-acyltransferase (ACACT4m), EC 2.3.1.16
   Acetyl-CoA-c0 + Octanoyl-CoA-c0 ⇌ CoA-c0 + 3-Oxodecanoyl-CoA-c0  (cytosol)
   Genes: NZ_KI912532_1_2268105_2269373

11. (S)-hydroxydecanoyl-CoA:NAD+ oxidoreductase (HACD4), EC 1.1.1.35
   NAD-c0 + (S)-Hydroxydecanoyl-CoA-c0 ⇌ H+-c0 + NADH-c0 + 3-Oxodecanoyl-CoA-c0  (cytosol)
   Genes: NZ_KI912532_1_2270363_2272231

12. (S)-3-hydroxydodecanoyl-CoA:NAD+ oxidoreductase (HACD5), EC 1.1.1.35
   NAD-c0 + (S)-3-Hydroxydodecanoyl-CoA-c0 ⇌ H+-c0 + NADH-c0 + 3-Oxododecanoyl-CoA-c0  (cytosol)
   Genes: NZ_KI912532_1_2270363_2272231

13. Decanoyl-CoA:acetyl-CoA C-acyltransferase (ACACT5r_1), EC 2.3.1.16
   Acetyl-CoA-c0 + Decanoyl-CoA-c0 ⇌ CoA-c0 + 3-Oxododecanoyl-CoA-c0  (cytosol)
   Genes: NZ_KI912532_1_2268105_2269373

14. Hexanoyl-CoA:acetyl-CoA C-acyltransferase (rxn03248_c0), EC 2.3.1.16
   Acetyl-CoA-c0 + Hexanoyl-CoA ⇌ CoA-c0 + 3-Oxooctanoyl-CoA-c0  (cytosol)
   Genes: NZ_KI912532_1_2268105_2269373

15. (S)-hydroxyoctanoyl-CoA:NAD+ oxidoreductase (HACD3), EC 1.1.1.35
   NAD-c0 + (S)-Hydroxyoctanoyl-CoA-c0 ⇌ H+-c0 + NADH-c0 + 3-Oxooctanoyl-CoA-c0  (cytosol)
   Genes: NZ_KI912532_1_2270363_2272231

16. 3alpha,7alpha,24-trihydroxy-5beta-cholestanoyl-CoA:NAD+ oxidoreductase (rxn03287_c0), EC 1.1.1.35
   NAD-c0 + 3alpha,7alpha,24-Trihydroxy-5beta-cholestanoyl-CoA ⇌ H+-c0 + NADH-c0 + 3alpha,7alpha-Dihydroxy-5beta-24-oxocholestanoyl-CoA  (cytosol)
   Genes: NZ_KI912532_1_2270363_2272231

17. 3alpha,7alpha,12alpha,24-tetrahydroxy-5beta-cholestanoyl-CoA:NAD+ oxidoreductase (rxn03289_c0), EC 1.1.1.35
   NAD-c0 + 3alpha,7alpha,12alpha,24-Tetrahydroxy-5beta-cholestanoyl-CoA-c0 ⇌ H+-c0 + NADH-c0 + 3alpha,7alpha,12alpha-Trihydroxy-5beta-24-oxocholestanoyl-CoA  (cytosol)
   Genes: NZ_KI912532_1_2270363_2272231

18. 3alpha,7alpha,12alpha,24-tetrahydroxy-5beta-cholestanoyl-CoA:NAD+ oxidoreductase (rxn15495_c0), EC 1.1.1.35
   NAD-c0 + (24R,25R)-3alpha,7alpha,12alpha,24-Tetrahydroxy-5beta-cholestan-26- oyl-CoA ⇌ H+-c0 + NADH-c0 + 3alpha,7alpha,12alpha-Trihydroxy-5beta-24-oxocholestanoyl-CoA  (cytosol)
   Genes: NZ_KI912532_1_2270363_2272231

19. rxn03796 (rxn03796_c0), EC 2.3.1.16
   CoA-c0 + Benzoyl acetyl-CoA ⇌ H+-c0 + Acetyl-CoA-c0 + Benzoyl-CoA-c0  (cytosol)
   Genes: NZ_KI912532_1_2268105_2269373

20. Acyl-CoA:acetyl-CoA C-acyltransferase (KATp), EC 2.3.1.16
   Acetyl-CoA-c0 + Acyl-CoA-c0 ⇌ CoA-c0 + 3-Oxoacyl-CoA-c0  (cytosol)
   Genes: NZ_KI912532_1_2268105_2269373

21. (3S)-3-Hydroxyacyl-CoA:NAD+ oxidoreductase (HACDp), EC 1.1.1.35
   NAD-c0 + (S)-3-Hydroxyacyl-CoA-c0 ⇌ H+-c0 + NADH-c0 + 3-Oxoacyl-CoA-c0  (cytosol)
   Genes: NZ_KI912532_1_2270363_2272231

22. (3S)-3-Hydroxyacyl-CoA:NAD+ oxidoreductase (rxn03860_c0), EC 1.1.1.35
   NAD-c0 + (Hydroxymethylphenyl)succinyl-CoA-c0 ⇌ H+-c0 + NADH-c0 + Benzoylsuccinyl-CoA  (cytosol)
   Genes: NZ_KI912532_1_2270363_2272231

23. (S)-3-hydroxyacyl-CoA:NAD+ oxidoreductase (HADPCOADH3), EC 1.1.1.35
   H+-c0 + NADH-c0 + 3-Oxoadipyl-CoA-c0 → NAD-c0 + (3S)-3-Hydroxyadipyl-CoA-c0  (cytosol)
   Genes: NZ_KI912532_1_2270363_2272231

24. (3S)-3-hydroxyacyl-CoA hydro-lyase (rxn04751_c0), EC 4.2.1.17
   H2O-c0 + 5-Carboxy-2-pentenoyl-CoA ⇌ H+-c0 + (3S)-3-Hydroxyadipyl-CoA-c0  (cytosol)
   Genes: NZ_KI912532_1_2270378_2272243

25. (S)-3-Hydroxytetradecanoyl-CoA:NAD+ oxidoreductase (HACD6), EC 1.1.1.35
   H+-c0 + NADH-c0 + 3-Oxotetradecanoyl-CoA-c0 → NAD-c0 + (S)-3-Hydroxytetradecanoyl-CoA-c0  (cytosol)
   Genes: NZ_KI912532_1_2270363_2272231

26. (S)-3-Hydroxytetradecanoyl-CoA hydro-lyase (ECOAH6), EC 4.2.1.17
   (S)-3-Hydroxytetradecanoyl-CoA-c0 ⇌ H2O-c0 + (2E)-Tetradecenoyl-CoA-c0  (cytosol)
   Genes: NZ_KI912532_1_2270378_2272243

27. (S)-3-Hydroxydodecanoyl-CoA hydro-lyase (ECOAH5), EC 4.2.1.17
   (S)-3-Hydroxydodecanoyl-CoA-c0 ⇌ H2O-c0 + (2E)-Dodecenoyl-CoA-c0  (cytosol)
   Genes: NZ_KI912532_1_2270378_2272243

28. (2S,3S)-3-Hydroxy-2-methylbutanoyl-CoA hydro-liase (ECOAH9ir), EC 4.2.1.17
   2-methyl-3-hydroxy-butyryl-CoA-c0 ⇌ H2O-c0 + Tiglyl-CoA-c0  (cytosol)
   Genes: NZ_KI912532_1_2270378_2272243

29. Enoyl-CoA-hydratase-1 (rxn13450_c0), EC 4.2.1.17
   H2O-c0 + H+-c0 + Tiglyl-CoA-c0 ⇌ 3-Hydroxy-2-methyl-butyryl-CoA  (cytosol)
   Genes: NZ_KI912532_1_2270378_2272243

30. (S)-3-Hydroxyisobutyryl-CoA hydro-lyase (rxn02949_c0), EC 4.2.1.17
   H2O-c0 + Methacrylyl-CoA-c0 ⇌ (S)-3-Hydroxyisobutyryl-CoA-c0  (cytosol)
   Genes: NZ_KI912532_1_2270378_2272243

31. (S)-3-Hydroxyhexadecanoyl-CoA hydro-lyase (ECOAH7), EC 4.2.1.17
   (S)-3-Hydroxyhexadecanoyl-CoA-c0 ⇌ H2O-c0 + (2E)-Hexadecenoyl-CoA-c0  (cytosol)
   Genes: NZ_KI912532_1_2270378_2272243

32. (S)-Hydroxydecanoyl-CoA hydro-lyase (ECOAH4), EC 4.2.1.17
   (S)-Hydroxydecanoyl-CoA-c0 ⇌ H2O-c0 + (2E)-Decenoyl-CoA-c0  (cytosol)
   Genes: NZ_KI912532_1_2270378_2272243

33. (S)-Hydroxyoctanoyl-CoA hydro-lyase (ECOAH3), EC 4.2.1.17
   (S)-Hydroxyoctanoyl-CoA-c0 ⇌ H2O-c0 + (2E)-Octenoyl-CoA-c0  (cytosol)
   Genes: NZ_KI912532_1_2270378_2272243

34. (S)-Hydroxyhexanoyl-CoA hydro-lyase (ECOAH2), EC 4.2.1.17
   (S)-Hydroxyhexanoyl-CoA-c0 ⇌ H2O-c0 + (2E)-Hexenoyl-CoA-c0  (cytosol)
   Genes: NZ_KI912532_1_2270378_2272243

35. cis-2-Methyl-5-isopropylhexa-2,5-dienoyl-CoA hydro-lyase (rxn04274_c0), EC 4.2.1.17
   H2O-c0 + cis-2-Methyl-5-isopropylhexa-2,5-dienoyl-CoA ⇌ 3-Hydroxy-2,6-dimethyl-5-methylene-heptanoyl-CoA  (cytosol)
   Genes: NZ_KI912532_1_2270378_2272243

36. trans-2-Methyl-5-isopropylhexa-2,5-dienoyl-CoA hydro-lyase (rxn04275_c0), EC 4.2.1.17
   H2O-c0 + trans-2-Methyl-5-isopropylhexa-2,5-dienoyl-CoA ⇌ 3-Hydroxy-2,6-dimethyl-5-methylene-heptanoyl-CoA  (cytosol)
   Genes: NZ_KI912532_1_2270378_2272243

37. (3S)-3-Hydroxyacyl-CoA hydro-lyase (rxn06216_c0), EC 4.2.1.17
   (S)-3-Hydroxyacyl-CoA-c0 ⇌ H2O-c0 + trans-2-Enoyl-CoA  (cytosol)
   Genes: NZ_KI912532_1_2270378_2272243

38. (3R)-3-Hydroxyacyl-CoA hydro-lyase (rxn06347_c0), EC 4.2.1.17
   (R)-3-Hydroxyacyl-CoA ⇌ H2O-c0 + cis-2,3-Dehydroacyl-CoA  (cytosol)
   Genes: NZ_KI912532_1_2270378_2272243

39. rxn07679 (rxn07679_c0), EC 4.2.1.17
   3-Hydroxy-OPC8-CoA ⇌ H2O-c0 + trans-2-Enoyl-OPC8-CoA  (cytosol)
   Genes: NZ_KI912532_1_2270378_2272243

40. rxn07683 (rxn07683_c0), EC 4.2.1.17
   3-Hydroxy-OPC6-CoA ⇌ H2O-c0 + trans-2-Enoyl-OPC6-CoA  (cytosol)
   Genes: NZ_KI912532_1_2270378_2272243

41. rxn07687 (rxn07687_c0), EC 4.2.1.17
   3-Hydroxy-OPC4-CoA ⇌ H2O-c0 + trans-2-Enoyl-OPC4-CoA  (cytosol)
   Genes: NZ_KI912532_1_2270378_2272243

42. 3-hydroxy-5-methylhex-4-enoyl-CoA hydro-lyase (rxn07882_c0), EC 4.2.1.17
   H2O-c0 + (2E)-5-Methylhexa-2,4-dienoyl-CoA ⇌ 3-Hydroxy-5-methylhex-4-enoyl-CoA  (cytosol)
   Genes: NZ_KI912532_1_2270378_2272243

43. 3-hydroxy-5-methylhex-4-enoyl-CoA:NAD+ oxidoreductase (rxn07883_c0), EC 1.1.1.35
   NAD-c0 + 3-Hydroxy-5-methylhex-4-enoyl-CoA ⇌ H+-c0 + NADH-c0 + 5-Methyl-3-oxo-4-hexenoyl-CoA  (cytosol)
   Genes: NZ_KI912532_1_2270363_2272231

44. rxn07680 (rxn07680_c0), EC 1.1.1.35
   NAD-c0 + 3-Hydroxy-OPC8-CoA ⇌ H+-c0 + NADH-c0 + 3-Oxo-OPC8-CoA  (cytosol)
   Genes: NZ_KI912532_1_2270363_2272231

45. rxn07681 (rxn07681_c0), EC 2.3.1.16
   Acetyl-CoA-c0 + OPC6-CoA ⇌ CoA-c0 + 3-Oxo-OPC8-CoA  (cytosol)
   Genes: NZ_KI912532_1_2268105_2269373

46. Lauroyl-CoA:acetyl-CoA C-acyltransferase (ACACT6m), EC 2.3.1.16
   Acetyl-CoA-c0 + Lauroyl-CoA-c0 ⇌ CoA-c0 + 3-Oxotetradecanoyl-CoA-c0  (cytosol)
   Genes: NZ_KI912532_1_2268105_2269373

47. rxn07685 (rxn07685_c0), EC 2.3.1.16
   Acetyl-CoA-c0 + OPC4-CoA ⇌ CoA-c0 + 3-Oxo-OPC6-CoA  (cytosol)
   Genes: NZ_KI912532_1_2268105_2269373

48. rxn07689 (rxn07689_c0), EC 2.3.1.16
   Acetyl-CoA-c0 + (+)-7-Isojasmonic acid CoA ⇌ CoA-c0 + 3-Oxo-OPC4-CoA  (cytosol)
   Genes: NZ_KI912532_1_2268105_2269373

49. rxn07727 (rxn07727_c0), EC 2.3.1.16
   Acetyl-CoA-c0 + (4Z,7Z,10Z,13Z,16Z,19Z)-Docosahexaenoyl-CoA ⇌ CoA-c0 + (6Z,9Z,12Z,15Z,18Z,21Z)-3-Oxotetracosahexa-6,9,12,15,18,21-enoyl-CoA  (cytosol)
   Genes: NZ_KI912532_1_2268105_2269373

50. rxn07743 (rxn07743_c0), EC 2.3.1.16
   Acetyl-CoA-c0 + (4Z,7Z,10Z,13Z,16Z)-Docosapentaenoyl-CoA ⇌ CoA-c0 + (6Z,9Z,12Z,15Z,18Z)-3-Oxotetracosapenta-6,9,12,15,18-enoyl-CoA  (cytosol)
   Genes: NZ_KI912532_1_2268105_2269373

51. 7-methyl-3-oxo-6-octenoyl-CoA:acetyl-CoA C-acyltransferase (rxn07880_c0), EC 2.3.1.16
   CoA-c0 + 7-Methyl-3-oxo-6-octenoyl-CoA ⇌ Acetyl-CoA-c0 + 5-Methylhex-4-enoyl-CoA  (cytosol)
   Genes: NZ_KI912532_1_2268105_2269373

52. 3-ketoacyl-CoA thiolase (rxn08767_c0), EC 2.3.1.16
   CoA-c0 + 3-Oxostearoyl-CoA-c0 → H+-c0 + Acetyl-CoA-c0 + Palmitoyl-CoA-c0  (cytosol)
   Genes: NZ_KI912532_1_2268105_2269373

53. rxn07684 (rxn07684_c0), EC 1.1.1.35
   NAD-c0 + 3-Hydroxy-OPC6-CoA ⇌ H+-c0 + NADH-c0 + 3-Oxo-OPC6-CoA  (cytosol)
   Genes: NZ_KI912532_1_2270363_2272231

54. rxn07688 (rxn07688_c0), EC 1.1.1.35
   NAD-c0 + 3-Hydroxy-OPC4-CoA ⇌ H+-c0 + NADH-c0 + 3-Oxo-OPC4-CoA  (cytosol)
   Genes: NZ_KI912532_1_2270363_2272231

55. Enoyl-CoA hydratase (rxn11152_c0), EC 4.2.1.17
   H2O-c0 + H+-c0 + Methacrylyl-CoA-c0 ⇌ 3-Hydroxyisobutyryl-CoA  (cytosol)
   Genes: NZ_KI912532_1_2270378_2272243

56. 3-Hydroxy-2-methylpropanoate:NAD+ oxidoreductase (rxn15510_c0), EC 1.1.1.35
   NAD-c0 + (2R)-3-hydroxy-2-methylpropanoate ⇌ H+-c0 + NADH-c0 + (S)-Methylmalonate semialdehyde-c0  (cytosol)
   Genes: NZ_KI912532_1_2270363_2272231

57. 3-hydroxyacyl-CoA dehydratase (3-hydroxyoctadecanoyl-CoA) (rxn08413_c0), EC 4.2.1.17
   (S)-3-Hydroxyoctadecanoyl-CoA-c0 ⇌ H2O-c0 + (2E)-Octadecenoyl-CoA-c0  (cytosol)
   Genes: NZ_KI912532_1_2270378_2272243

58. (S)-3-Hydroxybutanoyl-CoA:NAD+ oxidoreductase (HACD1), EC 1.1.1.35
   NAD-c0 + (S)-3-Hydroxybutyryl-CoA-c0 → H+-c0 + NADH-c0 + Acetoacetyl-CoA-c0  (cytosol)
   Genes: NZ_KI912532_1_2270363_2272231 Closed in the default model.

59. 3-hydroxyacyl-CoA dehydrogenase (3-oxooctadecanoyl-CoA) (rxn08700_c0), EC 1.1.1.35
   NAD-c0 + (S)-3-Hydroxyoctadecanoyl-CoA-c0 → H+-c0 + NADH-c0 + 3-Oxostearoyl-CoA-c0  (cytosol)
   Genes: NZ_KI912532_1_2270363_2272231

Genes: NZ_KI912532_1_2268105_2269373, NZ_KI912532_1_2270363_2272231, NZ_KI912532_1_2270378_2272243